One subsystem of AGORA2 Acinetobacter baumannii NIPH 1669, a genome-scale metabolic model of Acinetobacter baumannii NIPH 1669, version 2.01: 131 reactions and 28 genes (part 1 of 2).

- 10-methyl-trans-undec-2-enoyl-ACP + proton + Nicotinamide adenine dinucleotide - reduced → 10-methyl-undecanoyl-ACP + Nicotinamide adenine dinucleotide in the cytosol. 10-methyl-trans-undec-2-enoyl-ACPNAD+ oxidoreductase (A-specific) (EC 1.3.1.9), encoded by F983_RS19480. MetaNetX MNXR27722.
- 10-methyl-undecanoyl-ACP + proton + Malonyl-[acyl-carrier protein] → 12-methyl-3-oxo-tridecanoyl-ACP + acyl carrier protein + Carbon dioxide in the cytosol. 10-methyl-undecanoyl-ACPmalonyl-[acyl-carrier-protein] C-acyltransferase (decarboxylating) (EC 2.3.1.41), encoded by F983_RS15970 and unknown gene. MetaNetX MNXR47572.
- 12-methyl-3-oxo-tridecanoyl-ACP + proton + Nicotinamide adenine dinucleotide phosphate - reduced ⇌ 12-methyl-3-hydroxy-tridecanoyl-ACP + Nicotinamide adenine dinucleotide phosphate in the cytosol. 12-methyl-3-oxo-tridecanoyl-ACPNADP+ oxidoreductase (EC 1.1.1.100), encoded by F983_RS17390 or F983_RS12110 or F983_RS11215 or F983_RS17455 or F983_RS18140. MetaNetX MNXR27700.
- acyl carrier protein + Carbon dioxide + Water + Myristoyl-ACP (n-C14:0ACP) + 2 Nicotinamide adenine dinucleotide phosphate → Dodecanoyl-ACP (n-C12:0ACP) + 3 proton + Malonyl-[acyl-carrier protein] + 2 Nicotinamide adenine dinucleotide phosphate - reduced in the cytosol. Fatty-acyl-ACP synthase (n-C14:0ACP), reversed, no gene assigned. MetaNetX MNXR55397.
- Dodecanoyl-ACP (n-C12:0ACP) + proton + Malonyl-[acyl-carrier protein] → 3-Oxotetradecanoyl-[acyl-carrier protein] + acyl carrier protein + Carbon dioxide in the cytosol. 3-oxoacyl-[acyl-carrier-protein] synthase (n-C14:0) (EC 2.3.1.41), encoded by (F983_RS15970 and unknown gene) or (F983_RS17930 or F983_RS21540). MetaNetX MNXR81382.
- 3-Oxotetradecanoyl-[acyl-carrier protein] + proton + Nicotinamide adenine dinucleotide phosphate - reduced ⇌ (R)-3-Hydroxytetradecanoyl-[acyl-carrier protein] + Nicotinamide adenine dinucleotide phosphate in the cytosol. 3-oxoacyl-[acyl-carrier-protein] reductase (n-C14:0) (EC 1.1.1.100), encoded by F983_RS17390 or F983_RS12110 or F983_RS11215 or F983_RS18140 or F983_RS17455. MetaNetX MNXR68185.
- (R)-3-Hydroxytetradecanoyl-[acyl-carrier protein] → Water + trans-Tetradec-2-enoyl-[acyl-carrier protein] in the cytosol. 3-hydroxyacyl-[acyl-carrier-protein] dehydratase (n-C14:0) (EC 4.2.1.59), no gene assigned. MetaNetX MNXR68170.
- proton + Nicotinamide adenine dinucleotide - reduced + trans-Tetradec-2-enoyl-[acyl-carrier protein] → Myristoyl-ACP (n-C14:0ACP) + Nicotinamide adenine dinucleotide in the cytosol. enoyl-[acyl-carrier-protein] reductase (NADH) (n-C14:0) (EC 1.3.1.9), encoded by F983_RS19480. MetaNetX MNXR68773.
- proton + Malonyl-[acyl-carrier protein] + Myristoyl-ACP (n-C14:0ACP) → 3-Oxohexadecanoyl-[acyl-carrier protein] + acyl carrier protein + Carbon dioxide in the cytosol. 3-oxoacyl-[acyl-carrier-protein] synthase (n-C16:0) (EC 2.3.1.41), encoded by (F983_RS15970 and unknown gene) or (F983_RS17930 or F983_RS21540). MetaNetX MNXR81383.
- 3-Oxohexadecanoyl-[acyl-carrier protein] + proton + Nicotinamide adenine dinucleotide phosphate - reduced ⇌ R-3-hydroxypalmitoyl-[acyl-carrier protein] + Nicotinamide adenine dinucleotide phosphate in the cytosol. 3-oxoacyl-[acyl-carrier-protein] reductase (n-C16:0) (EC 1.1.1.100), encoded by F983_RS17390 or F983_RS12110 or F983_RS11215 or F983_RS17455 or F983_RS18140. MetaNetX MNXR68186.
- proton + Malonyl-[acyl-carrier protein] + Octanoyl-ACP (n-C8:0ACP) → 3-Oxodecanoyl-[acyl-carrier protein] + acyl carrier protein + Carbon dioxide in the cytosol. 3-oxoacyl-[acyl-carrier-protein] synthase (n-C10:0) (EC 2.3.1.41), encoded by (F983_RS15970 and unknown gene) or (F983_RS17930 or F983_RS21540). MetaNetX MNXR81380.
- 3-Oxodecanoyl-[acyl-carrier protein] + proton + Nicotinamide adenine dinucleotide phosphate - reduced ⇌ (R)-3-Hydroxydecanoyl-[acyl-carrier protein] + Nicotinamide adenine dinucleotide phosphate in the cytosol. 3-oxoacyl-[acyl-carrier-protein] reductase (n-C10:0) (EC 1.1.1.100), encoded by F983_RS17390 or F983_RS12110 or F983_RS11215 or F983_RS17455 or F983_RS18140. MetaNetX MNXR68183.
- (R)-3-Hydroxydecanoyl-[acyl-carrier protein] → Water + trans-Dec-2-enoyl-[acyl-carrier protein] in the cytosol. 3-hydroxyacyl-[acyl-carrier-protein] dehydratase (n-C10:0) (EC 4.2.1.59), no gene assigned. MetaNetX MNXR68167.
- proton + Nicotinamide adenine dinucleotide - reduced + trans-Dec-2-enoyl-[acyl-carrier protein] → Decanoyl-ACP (n-C10:0ACP) + Nicotinamide adenine dinucleotide in the cytosol. enoyl-[acyl-carrier-protein] reductase (NADH) (n-C10:0) (EC 1.3.1.9), encoded by F983_RS19480. MetaNetX MNXR68768.
- Decanoyl-ACP (n-C10:0ACP) + proton + Malonyl-[acyl-carrier protein] → 3-Oxododecanoyl-[acyl-carrier protein] + acyl carrier protein + Carbon dioxide in the cytosol. 3-oxoacyl-[acyl-carrier-protein] synthase (n-C12:0) (EC 2.3.1.41), encoded by (unknown gene and F983_RS15970) or (F983_RS17930 or F983_RS21540). MetaNetX MNXR81381.
- 3-Oxododecanoyl-[acyl-carrier protein] + proton + Nicotinamide adenine dinucleotide phosphate - reduced ⇌ (R)-3-Hydroxydodecanoyl-[acyl-carrier protein] + Nicotinamide adenine dinucleotide phosphate in the cytosol. 3-oxoacyl-[acyl-carrier-protein] reductase (n-C12:0) (EC 1.1.1.100), encoded by F983_RS18140 or F983_RS17455 or F983_RS12110 or F983_RS11215 or F983_RS17390. MetaNetX MNXR68184.
- (R)-3-Hydroxydodecanoyl-[acyl-carrier protein] → Water + trans-Dodec-2-enoyl-[acyl-carrier protein] in the cytosol. 3-hydroxyacyl-[acyl-carrier-protein] dehydratase (n-C12:0) (EC 4.2.1.59), no gene assigned. MetaNetX MNXR68168.
- proton + Nicotinamide adenine dinucleotide - reduced + trans-Dodec-2-enoyl-[acyl-carrier protein] → Dodecanoyl-ACP (n-C12:0ACP) + Nicotinamide adenine dinucleotide in the cytosol. enoyl-[acyl-carrier-protein] reductase (NADH) (n-C12:0) (EC 1.3.1.9), encoded by F983_RS19480. MetaNetX MNXR68770.
- 10-methyl-dodecanoyl-ACP + proton + Malonyl-[acyl-carrier protein] → 12-methyl-3-oxo-tetra-decanoyl-ACP + acyl carrier protein + Carbon dioxide in the cytosol. 10-methyl-dodecanoyl-ACPmalonyl-[acyl-carrier-protein] C-acyltransferase (decarboxylating) (EC 2.3.1.41), encoded by F983_RS15970 and unknown gene. MetaNetX MNXR47558.
- 12-methyl-3-oxo-tetra-decanoyl-ACP + proton + Nicotinamide adenine dinucleotide phosphate - reduced ⇌ 12-methyl-3-hydroxy-tetra-decanoyl-ACP + Nicotinamide adenine dinucleotide phosphate in the cytosol. 12-methyl-3-oxo-tetra-decanoyl-ACPNADP+ oxidoreductase (EC 1.1.1.100), encoded by F983_RS17390 or F983_RS18140 or F983_RS17455 or F983_RS12110 or F983_RS11215. MetaNetX MNXR27650.
- 12-methyl-3-hydroxy-tetra-decanoyl-ACP → 12-methyl-trans-tetra-dec-2-enoyl-ACP + Water in the cytosol. 12-methyl-3-hydroxy-tetra-decanoyl-ACP hydro-lyase (EC 4.2.1.59), no gene assigned. MetaNetX MNXR27651.
- 12-methyl-trans-tetra-dec-2-enoyl-ACP + proton + Nicotinamide adenine dinucleotide - reduced → 12-methyl-tetra-decanoyl-ACP + Nicotinamide adenine dinucleotide in the cytosol. 12-methyl-trans-tetra-dec-2-enoyl-ACPNAD+ oxidoreductase (A-specific) (EC 1.3.1.9), encoded by F983_RS19480. MetaNetX MNXR27711.
- 12-methyl-tetra-decanoyl-ACP + proton + Malonyl-[acyl-carrier protein] → 14-methyl-3-oxo-hexa-decanoyl-ACP + acyl carrier protein + Carbon dioxide in the cytosol. 12-methyl-tetra-decanoyl-ACPmalonyl-[acyl-carrier-protein] C-acyltransferase (decarboxylating) (EC 2.3.1.41), encoded by F983_RS15970 and unknown gene. MetaNetX MNXR47559.
- 14-methyl-3-oxo-hexa-decanoyl-ACP + proton + Nicotinamide adenine dinucleotide phosphate - reduced ⇌ 14-methyl-3-hydroxy-hexa-decanoyl-ACP + Nicotinamide adenine dinucleotide phosphate in the cytosol. 14-methyl-3-oxo-hexa-decanoyl-ACPNADP+ oxidoreductase (EC 1.1.1.100), encoded by F983_RS17390 or F983_RS12110 or F983_RS11215 or F983_RS17455 or F983_RS18140. MetaNetX MNXR27654.
- 14-methyl-3-hydroxy-hexa-decanoyl-ACP → 14-methyl-trans-hexa-dec-2-enoyl-ACP + Water in the cytosol. 14-methyl-3-hydroxy-hexa-decanoyl-ACP hydro-lyase (EC 4.2.1.59), no gene assigned. MetaNetX MNXR27655.
- 14-methyl-trans-hexa-dec-2-enoyl-ACP + proton + Nicotinamide adenine dinucleotide - reduced → 14-methyl-hexa-decanoyl-ACP + Nicotinamide adenine dinucleotide in the cytosol. 14-methyl-trans-hexa-dec-2-enoyl-ACPNAD+ oxidoreductase (A-specific) (EC 1.3.1.9), encoded by F983_RS19480. MetaNetX MNXR27712.
- 11-methyl-dodecanoyl-ACP + proton + Malonyl-[acyl-carrier protein] → 13-methyl-3-oxo-tetra-decanoyl-ACP + acyl carrier protein + Carbon dioxide in the cytosol. 11-methyl-dodecanoyl-ACPmalonyl-[acyl-carrier-protein] C-acyltransferase (decarboxylating) (EC 2.3.1.41), encoded by F983_RS15970 and unknown gene. MetaNetX MNXR47565.
- 13-methyl-3-oxo-tetra-decanoyl-ACP + proton + Nicotinamide adenine dinucleotide phosphate - reduced ⇌ 13-methyl-3-hydroxy-tetra-decanoyl-ACP + Nicotinamide adenine dinucleotide phosphate in the cytosol. 13-methyl-3-oxo-tetra-decanoyl-ACPNADP+ oxidoreductase (EC 1.1.1.100), encoded by F983_RS11215 or F983_RS12110 or F983_RS18140 or F983_RS17455 or F983_RS17390. MetaNetX MNXR27675.
- 13-methyl-3-hydroxy-tetra-decanoyl-ACP → 13-methyl-trans-tetra-dec-2-enoyl-ACP + Water in the cytosol. 13-methyl-3-hydroxy-tetra-decanoyl-ACP hydro-lyase (EC 4.2.1.59), no gene assigned. MetaNetX MNXR27676.
- 13-methyl-trans-tetra-dec-2-enoyl-ACP + proton + Nicotinamide adenine dinucleotide - reduced → 13-methyl-tetra-decanoyl-ACP + Nicotinamide adenine dinucleotide in the cytosol. 13-methyl-trans-tetra-dec-2-enoyl-ACPNAD+ oxidoreductase (A-specific) (EC 1.3.1.9), encoded by F983_RS19480. MetaNetX MNXR27717.
- 13-methyl-tetra-decanoyl-ACP + proton + Malonyl-[acyl-carrier protein] → 15-methyl-3-oxo-hexa-decanoyl-ACP + acyl carrier protein + Carbon dioxide in the cytosol. 13-methyl-tetra-decanoyl-ACPmalonyl-[acyl-carrier-protein] C-acyltransferase (decarboxylating) (EC 2.3.1.41), encoded by F983_RS15970 and unknown gene. MetaNetX MNXR47566.
- 15-methyl-3-oxo-hexa-decanoyl-ACP + proton + Nicotinamide adenine dinucleotide phosphate - reduced ⇌ 15-methyl-3-hydroxy-hexa-decanoyl-ACP + Nicotinamide adenine dinucleotide phosphate in the cytosol. 15-methyl-3-oxo-hexa-decanoyl-ACPNADP+ oxidoreductase (EC 1.1.1.100), encoded by F983_RS17390 or F983_RS12110 or F983_RS11215 or F983_RS17455 or F983_RS18140. MetaNetX MNXR27679.
- 15-methyl-3-hydroxy-hexa-decanoyl-ACP → 15-methyl-trans-hexa-dec-2-enoyl-ACP + Water in the cytosol. 15-methyl-3-hydroxy-hexa-decanoyl-ACP hydro-lyase (EC 4.2.1.59), no gene assigned. MetaNetX MNXR27680.
- 15-methyl-trans-hexa-dec-2-enoyl-ACP + proton + Nicotinamide adenine dinucleotide - reduced → 15-methyl-hexa-decanoyl-ACP + Nicotinamide adenine dinucleotide in the cytosol. 15-methyl-trans-hexa-dec-2-enoyl-ACPNAD+ oxidoreductase (A-specific) (EC 1.3.1.9), encoded by F983_RS19480. MetaNetX MNXR27718.
- 12-methyl-tridecanoyl-ACP + proton + Malonyl-[acyl-carrier protein] → 14-methyl-3-oxo-pentadecanoyl-ACP + acyl carrier protein + Carbon dioxide in the cytosol. 12-methyl-tridecanoyl-ACPmalonyl-[acyl-carrier-protein] C-acyltransferase (decarboxylating) (EC 2.3.1.41), encoded by unknown gene and F983_RS15970. MetaNetX MNXR47573.
- 14-methyl-3-oxo-pentadecanoyl-ACP + proton + Nicotinamide adenine dinucleotide phosphate - reduced ⇌ 14-methyl-3-hydroxy-pentadecanoyl-ACP + Nicotinamide adenine dinucleotide phosphate in the cytosol. 14-methyl-3-oxo-pentadecanoyl-ACPNADP+ oxidoreductase (EC 1.1.1.100), encoded by F983_RS17390 or F983_RS11215 or F983_RS12110 or F983_RS17455 or F983_RS18140. MetaNetX MNXR27704.
- proton + Malonyl-[acyl-carrier protein] + Palmitoyl-ACP (n-C16:0ACP) → 3-Oxooctadecanoyl-[acyl-carrier protein] + acyl carrier protein + Carbon dioxide in the cytosol. 3-oxoacyl-[acyl-carrier-protein] synthase (n-C18:0) (EC 2.3.1.41), encoded by F983_RS15970 and unknown gene. MetaNetX MNXR79893.
- 3-Oxooctadecanoyl-[acyl-carrier protein] + proton + Nicotinamide adenine dinucleotide phosphate - reduced ⇌ (R)-3-Hydroxyoctadecanoyl-[acyl-carrier protein] + Nicotinamide adenine dinucleotide phosphate in the cytosol. 3-oxoacyl-[acyl-carrier-protein] reductase (n-C18:0) (EC 1.1.1.100), encoded by F983_RS17390 or F983_RS12110 or F983_RS11215 or F983_RS18140 or F983_RS17455. MetaNetX MNXR27735.
- (R)-3-Hydroxyoctadecanoyl-[acyl-carrier protein] → Water + trans-octadec-2-enoyl-[acyl-carrier protein] in the cytosol. 3-hydroxyacyl-[acyl-carrier-protein] dehydratase (n-C18:0) (EC 4.2.1.59), no gene assigned. MetaNetX MNXR27736.
- proton + Nicotinamide adenine dinucleotide - reduced + trans-octadec-2-enoyl-[acyl-carrier protein] → Nicotinamide adenine dinucleotide + Octadecanoyl-ACP (n-C18:0ACP) in the cytosol. enoyl-[acyl-carrier-protein] reductase (NADH) (n-C18:0) (EC 1.3.1.9), encoded by F983_RS19480. MetaNetX MNXR27738.
- 2-methylpropionyl-ACP,isobutyryl-ACP + proton + Malonyl-[acyl-carrier protein] → 4-methyl-3-oxo-pentanoyl-ACP + acyl carrier protein + Carbon dioxide in the cytosol. 2-methylpropionyl-ACPmalonyl-[acyl-carrier-protein] C-acyltransferase (decarboxylating) (EC 2.3.1.41), encoded by F983_RS15970 and unknown gene. MetaNetX MNXR47568.
- 4-methyl-3-oxo-pentanoyl-ACP + proton + Nicotinamide adenine dinucleotide phosphate - reduced ⇌ 4-methyl-3-hydroxy-pentanoyl-ACP + Nicotinamide adenine dinucleotide phosphate in the cytosol. 4-methyl-3-oxo-pentanoyl-ACPNADP+ oxidoreductase (EC 1.1.1.100), encoded by F983_RS18140 or F983_RS17455 or F983_RS11215 or F983_RS12110 or F983_RS17390. MetaNetX MNXR27684.
- 3-methylbutanoyl-ACP,isovaleryl-ACP + proton + Malonyl-[acyl-carrier protein] → 5-methyl-3-oxo-hexanoyl-ACP + acyl carrier protein + Carbon dioxide in the cytosol. 3-methylbutanoyl-ACPmalonyl-[acyl-carrier-protein] C-acyltransferase (decarboxylating) (EC 2.3.1.41), encoded by F983_RS15970 and unknown gene. MetaNetX MNXR47561.
- 5-methyl-3-oxo-hexanoyl-ACP + proton + Nicotinamide adenine dinucleotide phosphate - reduced ⇌ 5-methyl-3-hydroxy-hexanoyl-ACP + Nicotinamide adenine dinucleotide phosphate in the cytosol. 5-methyl-3-oxo-hexanoyl-ACPNADP+ oxidoreductase (EC 1.1.1.100), encoded by F983_RS17390 or F983_RS11215 or F983_RS12110 or F983_RS17455 or F983_RS18140. MetaNetX MNXR27659.
- 5-methyl-3-hydroxy-hexanoyl-ACP → 5-methyl-trans-hex-2-enoyl-ACP + Water in the cytosol. 5-methyl-3-hydroxy-hexanoyl-ACP hydro-lyase (EC 4.2.1.59), no gene assigned. MetaNetX MNXR27660.
- 5-methyl-trans-hex-2-enoyl-ACP + proton + Nicotinamide adenine dinucleotide - reduced → 5-methyl-hexanoyl-ACP + Nicotinamide adenine dinucleotide in the cytosol. 5-methyl-trans-hex-2-enoyl-ACPNAD+ oxidoreductase (A-specific) (EC 1.3.1.9), encoded by F983_RS19480. MetaNetX MNXR27713.
- 5-methyl-hexanoyl-ACP + proton + Malonyl-[acyl-carrier protein] → 7-methyl-3-oxo-octanoyl-ACP + acyl carrier protein + Carbon dioxide in the cytosol. 5-methyl-hexanoyl-ACPmalonyl-[acyl-carrier-protein] C-acyltransferase (decarboxylating) (EC 2.3.1.41), encoded by unknown gene and F983_RS15970. MetaNetX MNXR47562.
- 7-methyl-3-oxo-octanoyl-ACP + proton + Nicotinamide adenine dinucleotide phosphate - reduced ⇌ 7-methyl-3-hydroxy-octanoyl-ACP + Nicotinamide adenine dinucleotide phosphate in the cytosol. 7-methyl-3-oxo-octanoyl-ACPNADP+ oxidoreductase (EC 1.1.1.100), encoded by F983_RS12110 or F983_RS11215 or F983_RS17455 or F983_RS18140 or F983_RS17390. MetaNetX MNXR27663.
- 7-methyl-3-hydroxy-octanoyl-ACP → 7-methyl-trans-oct-2-enoyl-ACP + Water in the cytosol. 7-methyl-3-hydroxy-octanoyl-ACP hydro-lyase (EC 4.2.1.59), no gene assigned. MetaNetX MNXR27664.
- 7-methyl-trans-oct-2-enoyl-ACP + proton + Nicotinamide adenine dinucleotide - reduced → 7-methyl-octanoyl-ACP + Nicotinamide adenine dinucleotide in the cytosol. 7-methyl-trans-oct-2-enoyl-ACPNAD+ oxidoreductase (A-specific) (EC 1.3.1.9), encoded by F983_RS19480. MetaNetX MNXR27714.
- 7-methyl-octanoyl-ACP + proton + Malonyl-[acyl-carrier protein] → 9-methyl-3-oxo-decanoyl-ACP + acyl carrier protein + Carbon dioxide in the cytosol. 7-methyl-octanoyl-ACPmalonyl-[acyl-carrier-protein] C-acyltransferase (decarboxylating) (EC 2.3.1.41), encoded by F983_RS15970 and unknown gene. MetaNetX MNXR47563.
- 9-methyl-3-oxo-decanoyl-ACP + proton + Nicotinamide adenine dinucleotide phosphate - reduced ⇌ 9-methyl-3-hydroxy-decanoyl-ACP + Nicotinamide adenine dinucleotide phosphate in the cytosol. 9-methyl-3-oxo-decanoyl-ACPNADP+ oxidoreductase (EC 1.1.1.100), encoded by F983_RS17455 or F983_RS18140 or F983_RS12110 or F983_RS11215 or F983_RS17390. MetaNetX MNXR27667.
- 9-methyl-3-hydroxy-decanoyl-ACP → 9-methyl-trans-dec-2-enoyl-ACP + Water in the cytosol. 9-methyl-3-hydroxy-decanoyl-ACP hydro-lyase (EC 4.2.1.59), no gene assigned. MetaNetX MNXR27668.
- 9-methyl-trans-dec-2-enoyl-ACP + proton + Nicotinamide adenine dinucleotide - reduced → 9-methyl-decanoyl-ACP + Nicotinamide adenine dinucleotide in the cytosol. 9-methyl-trans-dec-2-enoyl-ACPNAD+ oxidoreductase (A-specific) (EC 1.3.1.9), encoded by F983_RS19480. MetaNetX MNXR27715.
- 9-methyl-decanoyl-ACP + proton + Malonyl-[acyl-carrier protein] → 11-methyl-3-oxo-dodecanoyl-ACP + acyl carrier protein + Carbon dioxide in the cytosol. 9-methyl-decanoyl-ACPmalonyl-[acyl-carrier-protein] C-acyltransferase (decarboxylating) (EC 2.3.1.41), encoded by F983_RS15970 and unknown gene. MetaNetX MNXR47564.
- 11-methyl-3-oxo-dodecanoyl-ACP + proton + Nicotinamide adenine dinucleotide phosphate - reduced ⇌ 11-methyl-3-hydroxy-dodecanoyl-ACP + Nicotinamide adenine dinucleotide phosphate in the cytosol. 11-methyl-3-oxo-dodecanoyl-ACPNADP+ oxidoreductase (EC 1.1.1.100), encoded by F983_RS17390 or F983_RS17455 or F983_RS18140 or F983_RS11215 or F983_RS12110. MetaNetX MNXR27671.
- 11-methyl-3-hydroxy-dodecanoyl-ACP → 11-methyl-trans-dodec-2-enoyl-ACP + Water in the cytosol. 11-methyl-3-hydroxy-dodecanoyl-ACP hydro-lyase (EC 4.2.1.59), no gene assigned. MetaNetX MNXR27672.
- 11-methyl-trans-dodec-2-enoyl-ACP + proton + Nicotinamide adenine dinucleotide - reduced → 11-methyl-dodecanoyl-ACP + Nicotinamide adenine dinucleotide in the cytosol. 11-methyl-trans-dodec-2-enoyl-ACPNAD+ oxidoreductase (A-specific) (EC 1.3.1.9), encoded by F983_RS19480. MetaNetX MNXR27716.
- 2-methylbutanoyl-ACP,2-methylbutyryl-ACP + proton + Malonyl-[acyl-carrier protein] → 4-methyl-3-oxo-hexanoyl-ACP + acyl carrier protein + Carbon dioxide in the cytosol. 4-methyl-3-oxo-hexanoyl-ACPmalonyl-[acyl-carrier-protein] C-acyltransferase (decarboxylating) (EC 2.3.1.41), encoded by F983_RS15970 and unknown gene. MetaNetX MNXR47554.
- 4-methyl-3-oxo-hexanoyl-ACP + proton + Nicotinamide adenine dinucleotide phosphate - reduced ⇌ 4-methyl-3-hydroxy-hexanoyl-ACP + Nicotinamide adenine dinucleotide phosphate in the cytosol. 4-methyl-3-oxo-hexanoyl-ACPNADP+ oxidoreductase (EC 1.1.1.100), encoded by F983_RS12110 or F983_RS11215 or F983_RS17455 or F983_RS18140 or F983_RS17390. MetaNetX MNXR27634.
- 4-methyl-3-hydroxy-hexanoyl-ACP → 4-methyl-trans-hex-2-enoyl-ACP + Water in the cytosol. 4-methyl-3-hydroxy-hexanoyl-ACP hydro-lyase (EC 4.2.1.59), no gene assigned. MetaNetX MNXR27635.
- 4-methyl-trans-hex-2-enoyl-ACP + proton + Nicotinamide adenine dinucleotide - reduced → 4-methyl-hexanoyl-ACP + Nicotinamide adenine dinucleotide in the cytosol. 4-methyl-trans-hex-2-enoyl-ACPNAD+ oxidoreductase (A-specific) (EC 1.3.1.9), encoded by F983_RS19480. MetaNetX MNXR27707.
- 4-methyl-hexanoyl-ACP + proton + Malonyl-[acyl-carrier protein] → 6-methyl-3-oxo-octanoyl-ACP + acyl carrier protein + Carbon dioxide in the cytosol. 4-methyl-hexanoyl-ACPmalonyl-[acyl-carrier-protein] C-acyltransferase (decarboxylating) (EC 2.3.1.41), encoded by F983_RS15970 and unknown gene. MetaNetX MNXR47555.
- 6-methyl-3-oxo-octanoyl-ACP + proton + Nicotinamide adenine dinucleotide phosphate - reduced ⇌ 6-methyl-3-hydroxy-octanoyl-ACP + Nicotinamide adenine dinucleotide phosphate in the cytosol. 6-methyl-3-oxo-octanoyl-ACPNADP+ oxidoreductase (EC 1.1.1.100), encoded by F983_RS17390 or F983_RS18140 or F983_RS17455 or F983_RS11215 or F983_RS12110. MetaNetX MNXR27638.
- 6-methyl-3-hydroxy-octanoyl-ACP → 6-methyl-trans-oct-2-enoyl-ACP + Water in the cytosol. 6-methyl-3-hydroxy-octanoyl-ACP hydro-lyase (EC 4.2.1.59), no gene assigned. MetaNetX MNXR27639.

Subsystem: Fatty acid synthesis